Pathway: Vancomycin resistance - Sphingobacterium sp. B29
KEGG pathway sphn01502
Organism: Sphingobacterium sp. B29 (Prokaryotes > Bacteria > Bacteroidota > Sphingobacterium)
Projected from a reference pathway through KEGG orthologs, so not all of it need apply to this organism.
Class: Human Diseases > Drug resistance: antimicrobial

Genes:
- BV902_06825: phospho-N-acetylmuramoyl-pentapeptide-transferase [K01000; EC 2.7.8.13]
- BV902_23475: bifunctional UDP-N-acetylmuramoyl-tripeptide:D-alanyl-D-alanine ligase/alanine racemase [K01798; EC 5.1.1.1, 6.3.2.10]
- BV902_06960: D-alanine--D-alanine ligase [K01921; EC 6.3.2.4]
- BV902_00225: UDP-N-acetylmuramoyl-tripeptide--D-alanyl-D-alanine ligase [K01929; EC 6.3.2.10]
- BV902_06840: undecaprenyldiphospho-muramoylpentapeptide beta-N-acetylglucosaminyltransferase [K02563; EC 2.4.1.227]
- BV902_10780: peptidase M15 [K08641; EC 3.4.13.22]
